# One carbon pool by folate - Tardiphaga sp. vice278
KEGG pathway tarc00670
Organism: Tardiphaga sp. vice278 (Prokaryotes > Bacteria > Alphaproteobacteria > Tardiphaga)
Genes are placed on KEGG's reference pathway by orthology. The organism may not use every step.
Only part of this genome's gene assignments is listed here.
Class: Metabolism > Metabolism of cofactors and vitamins

## Reactions
  5,10-Methylenetetrahydrofolate <=> 5,10-Methenyltetrahydrofolate. 5,10-Methylenetetrahydrofolate + NADP+ <=> 5,10-Methenyltetrahydrofolate + NADPH (R01220, EC 1.5.1.5). Catalysed by methylenetetrahydrofolate dehydrogenase (NADP+) / methenyltetrahydrofolate cyclohydrolase: folD (FNL53_02950).
  5,10-Methenyltetrahydrofolate <=> 10-Formyltetrahydrofolate. 5,10-Methenyltetrahydrofolate + H2O <=> 10-Formyltetrahydrofolate + H+ (R01655, EC 3.5.4.9). Catalysed by methylenetetrahydrofolate dehydrogenase (NADP+) / methenyltetrahydrofolate cyclohydrolase: folD.
  Tetrahydrofolate <=> 5,10-Methylenetetrahydrofolate. [Protein]-S8-aminomethyldihydrolipoyllysine + Tetrahydrofolate <=> Dihydrolipoylprotein + 5,10-Methylenetetrahydrofolate + Ammonia (R04125, EC 2.1.2.10). Catalysed by glycine cleavage system T protein (aminomethyltransferase): gcvT (FNL53_11255).
  5,10-Methenyltetrahydrofolate => Folinic acid. Folinic acid <=> 5,10-Methenyltetrahydrofolate + H2O (R02300, EC 2.1.2.10). Catalysed by glycine cleavage system T protein (aminomethyltransferase): gcvT.
  10-Formyltetrahydrofolate => Tetrahydrofolate. 10-Formyltetrahydrofolate + H2O <=> Formate + Tetrahydrofolate (R00944, EC 3.5.1.10). Catalysed by formyltetrahydrofolate deformylase: purU (FNL53_19635).
  10-Formyltetrahydrofolate <=> Tetrahydrofolate. 10-Formyltetrahydrofolate + 1-(5'-Phosphoribosyl)-5-amino-4-imidazolecarboxamide <=> Tetrahydrofolate + 1-(5'-Phosphoribosyl)-5-formamido-4-imidazolecarboxamide (R04560, EC 2.1.2.3). Catalysed by phosphoribosylaminoimidazolecarboxamide formyltransferase / IMP cyclohydrolase: purH (FNL53_01720).
